One subsystem of Path2Models BMID000000142469, a genome-scale metabolic model of Chlamydia psittaci M56: 14 reactions and 5 genes.
The model assigns no subsystems; reactions are grouped by the KEGG pathway of their KEGG reaction, so a group may be only a fragment of its pathway. Arrows are two-way because the pipeline did not curate directions.

1. 5,10-Methylenetetrahydrofolate:glycine hydroxymethyltransferase, EC 2.1.2.1
   (6R)-5,10-methylenetetrahydrofolate + H2O + glycine <=> L-serine + (6S)-5,6,7,8-tetrahydrofolate  (intracellular)
   Genes: B602_0253
   KEGG R00945

2. 5,6,7,8-tetrahydrofolate:NAD+ oxidoreductase, EC 1.5.1.3
   H(+) + NADH(2-) + dihydrofolate(2-) <=> (6S)-5,6,7,8-tetrahydrofolate + NAD(+)  (intracellular)
   Genes: B602_1073
   KEGG R00936

3. dihydrofolate:NAD+ oxidoreductase, EC 1.5.1.3
   H(+) + NADH(2-) + folate <=> dihydrofolate(2-) + NAD(+)  (intracellular)
   Genes: B602_1073
   KEGG R02235

4. 5,6,7,8-tetrahydrofolate:NADP+ oxidoreductase, EC 1.5.1.3
   H(+) + dihydrofolate(2-) + NADPH <=> NADP(+) + (6S)-5,6,7,8-tetrahydrofolate  (intracellular)
   Genes: B602_1073
   KEGG R00939

5. dihydrofolate:NADP+ oxidoreductase, EC 1.5.1.3
   H(+) + NADPH + folate <=> dihydrofolate(2-) + NADP(+)  (intracellular)
   Genes: B602_1073
   KEGG R02236

6. 5,10-methylenetetrahydrofolate:NADP+ oxidoreductase, EC 1.5.1.5
   (6R)-5,10-methylenetetrahydrofolate + NADP(+) <=> (6R)-5,10-methenyltetrahydrofolate + NADPH  (intracellular)
   Genes: B602_0490
   KEGG R01220

7. 5,10-Methenyltetrahydrofolate 5-hydrolase (decyclizing), EC 3.5.4.9, 6.3.4.3
   H2O + (6R)-5,10-methenyltetrahydrofolate <=> H(+) + 10-formyltetrahydrofolate(2-)  (intracellular)
   Genes: B602_0490
   KEGG R01655

8. 10-Formyltetrahydrofolate:L-methionyl-tRNA N-formyltransferase, EC 2.1.2.9
   (6S)-5,6,7,8-tetrahydrofolate + N-formylmethionyl-tRNA(fMet) <=> 10-formyltetrahydrofolate(2-) + Met-tRNA(Met)  (intracellular)
   Genes: B602_0103
   KEGG R03940

9. 5-Formyltetrahydrofolate cyclo-ligase (ADP-forming), EC 6.3.3.2
   H(+) + ATP + 5-Formyltetrahydrofolate <=> H(+) + (6R)-5,10-methenyltetrahydrofolate + ADP + phosphate  (intracellular)
   Genes: B602_1069
   KEGG R02301

10. 5,10-methylenetetrahydrofolate:NAD+ oxidoreductase, EC 1.5.1.15, 1.5.1.5
   (6R)-5,10-methylenetetrahydrofolate + NAD(+) <=> NADH(2-) + (6R)-5,10-methenyltetrahydrofolate  (intracellular)
   Genes: B602_0490
   KEGG R01218

11. 5,6,7,8-tetrahydrofolate:NAD+ oxidoreductase, EC 1.5.1.3
   2 H(+) + 2 NADH(2-) + folate <=> (6S)-5,6,7,8-tetrahydrofolate + 2 NAD(+)  (intracellular)
   Genes: B602_1073
   KEGG R00937

12. 5,6,7,8-tetrahydrofolate:NADP+ oxidoreductase, EC 1.5.1.3
   2 H(+) + 2 NADPH + folate <=> 2 NADP(+) + (6S)-5,6,7,8-tetrahydrofolate  (intracellular)
   Genes: B602_1073
   KEGG R00940

13. 5,10-Methylenetetrahydrofolate:D-alanine 2-hydroxymethyltransferase, EC 2.1.2.7
   D-alanine zwitterion + (6R)-5,10-methylenetetrahydrofolate + H2O <=> 2-methylserine zwitterion + (6S)-5,6,7,8-tetrahydrofolate  (intracellular)
   Genes: B602_0253
   KEGG R01225

14. S-aminomethyldihydrolipoylprotein:(6S)-tetrahydrofolate aminomethyltransferase (ammonia-forming), EC 2.1.2.10
   NH4(+) + dihydrolipoylprotein + (6R)-5,10-methylenetetrahydrofolate <=> (6S)-5,6,7,8-tetrahydrofolate + S(8)-aminomethyldihydrolipoylprotein  (intracellular)
   Genes: B602_0253
   KEGG R04125

Genes: B602_0253, B602_1073, B602_0490, B602_1069, B602_0103

Subsystem: One carbon pool by folate